One subsystem of AGORA2 Streptococcus salivarius JIM8777, a genome-scale metabolic model of Streptococcus salivarius JIM8777, version 2.01: 5 reactions and 12 genes.

1. acetolactate decarboxylase, EC 4.1.1.5
   (S)-2-Acetolactate + proton -> (R)-Acetoin + Carbon dioxide  (cytosol)
   Genes: g.26457.CDS.1556

2. acetoin dehydrogenase complex, EC 2.3.1.190
   (R)-Acetoin + Coenzyme A + Nicotinamide adenine dinucleotide <-> Acetaldehyde + Acetyl-CoA + proton + Nicotinamide adenine dinucleotide - reduced  (cytosol)
   Genes: (g.26457.CDS.175 or g.26457.CDS.810) and (g.26457.CDS.592 or g.26457.CDS.350) and (g.26457.CDS.985 or g.26457.CDS.329) and (g.26457.CDS.84 or g.26457.CDS.303)

3. R R butanediol dehydrogenase, EC 1.1.1.4
   R R 2 3 Butanediol + Nicotinamide adenine dinucleotide <-> (R)-Acetoin + proton + Nicotinamide adenine dinucleotide - reduced  (cytosol)
   Genes: g.26457.CDS.1761 or g.26457.CDS.1386

4. acyl-CoA dehydrogenase (butanoyl-CoA), EC 1.3.8.1
   crotonoyl-CoA(4-) + proton + Nicotinamide adenine dinucleotide - reduced <-> Butanoyl-CoA + Nicotinamide adenine dinucleotide  (cytosol)
   Genes: g.26457.CDS.128

5. (S,S)-Butane-2,3-diol:NAD+ oxidoreductase, EC 1.1.1.76
   (S,S)-2,3-Butanediol + Nicotinamide adenine dinucleotide <-> (S)-Acetoin + proton + Nicotinamide adenine dinucleotide - reduced  (cytosol)
   Genes: g.26457.CDS.1386

Genes: g.26457.CDS.1556, g.26457.CDS.128, g.26457.CDS.175, g.26457.CDS.810, g.26457.CDS.592, g.26457.CDS.350, g.26457.CDS.985, g.26457.CDS.329, g.26457.CDS.84, g.26457.CDS.303, g.26457.CDS.1761, g.26457.CDS.1386

Subsystem: Butanoate metabolism